A KEGG organism pathway
Organism: Shewanella sp. JNE2 (Prokaryotes > Bacteria > other Gammaproteobacteria > Shewanella)
Projected from a reference pathway through KEGG orthologs, so not all of it need apply to this organism.

Reaction sequence 1:
Step 1: Nitrate => Nitrite. Nitrite + Acceptor + H2O <=> Nitrate + Reduced acceptor (R00798, EC 1.7.99.-). Catalysed by nitrate reductase (cytochrome): napA (MZ182_09675), napA (MZ182_16810); nitrate reductase (cytochrome), electron transfer subunit: MZ182_09680, napB (MZ182_16825). Alternatively: 2 Ferrocytochrome + Nitrate <=> 2 Ferricytochrome + Nitrite + H2O (R03071, EC 1.9.6.1). Catalysed by nitrate reductase (cytochrome): napA.
Step 2: Nitrite => Ammonia. Ammonia + 2 H2O + 6 Ferricytochrome c <=> Nitrite + 6 Ferrocytochrome c + 6 H+ (R05712, EC 1.7.2.2). Catalysed by nitrite reductase (cytochrome c-552): nrfA (MZ182_03095), MZ182_12855, MZ182_18730.

Further reactions:
Nitric oxide => Nitrous oxide. 2 Nitric oxide + 2 Ferrocytochrome c + 2 H+ <=> Nitrous oxide + 2 Ferricytochrome c + H2O (R00294, EC 1.7.2.5). Catalysed by nitric oxide reductase subunit B: MZ182_16405.
Ammonia => L-Glutamine. ATP + L-Glutamate + Ammonia <=> ADP + Orthophosphate + L-Glutamine (R00253, EC 6.3.1.2). Catalysed by glutamine synthetase: glnA (MZ182_01340), MZ182_05180.
L-Glutamate <=> Ammonia. L-Glutamate + NAD+ + H2O <=> 2-Oxoglutarate + Ammonia + NADH + H+ (R00243, EC 1.4.1.2). Catalysed by glutamate dehydrogenase: MZ182_11005.
L-Glutamate <=> Ammonia. L-Glutamate + NADP+ + H2O <=> 2-Oxoglutarate + Ammonia + NADPH + H+ (R00248, EC 1.4.1.13). Catalysed by glutamate synthase (NADPH) large chain: gltB (MZ182_05400); glutamate synthase (NADPH) small chain: MZ182_05395.
L-Glutamine => L-Glutamate. 2 L-Glutamate + NADP+ <=> L-Glutamine + 2-Oxoglutarate + NADPH + H+ (R00114, EC 1.4.1.13). Catalysed by glutamate synthase (NADPH) large chain: gltB; glutamate synthase (NADPH) small chain: MZ182_05395.
CO2 => HCO3-. HCO3- + H+ <=> CO2 + H2O (R10092, EC 4.2.1.1). Catalysed by carbonic anhydrase: can (MZ182_10650).
Hydroxylamine => Ammonia. Ammonia + NAD+ + H2O <=> Hydroxylamine + NADH + H+ (R00143, EC 1.7.99.1). Catalysed by hydroxylamine reductase: hcp (MZ182_05590).
2-Nitropropane => Nitrite. Ethylnitronate + Oxygen + Reduced FMN <=> Acetaldehyde + Nitrite + FMN + H2O (R00025, EC 1.13.12.16). Catalysed by nitronate monooxygenase: MZ182_17905.

Name of this pathway: Nitrogen metabolism - Shewanella sp. JNE2
KEGG pathway shej00910
Class: Metabolism > Energy metabolism

The biological process of the nitrogen cycle is a complex interplay among different microorganisms catalyzing different reactions, where nitrogen is found in various oxidation states ranging from +5 in nitrate to -3 in ammonia. The core nitrogen cycle involves four reduction pathways and two oxidation pathways. Nitrogen fixation is the process of reducing atmospheric molecular nitrogen to ammonia, a biologically useful reduced form incorporated into amino acids and other vital compounds. The ability of fixing atmospheric nitrogen by the nitrogenase enzyme complex is present in restricted prokaryotes (diazotrophs). The other reduction pathways are assimilatory nitrate reduction and dissimilatory nitrate reduction both for conversion to ammonia, and denitrification. Denitrification is a respiration in which nitrate or nitrite is reduced as a terminal electron acceptor under low oxygen or anoxic conditions, producing gaseous nitrogen compounds (N2, NO and N2O) to the atmosphere. The two oxidation pathways are nitrification and anaerobic ammonium oxidation (anammox). Nitrification is the oxidation of ammonia (NH3) with oxygen into nitrite followed by the oxidation of nitrite into nitrate. The first step is performed by ammonia-oxidizing microorganisms (e.g., Nitrosomonas and Nitrosococcus) and the second step by nitrite-oxidizing microorganisms (e.g., Nitrobacter). Anammox is a biochemical process of oxidizing ammonium (NH4+) into dinitrogen gas (N2) using nitrite as an electron acceptor. It occurs in the anammoxosome, a membrane bound compartment inside the cytoplasm, of anammox bacteria (e.g., Planctomycetes).
